ic_1306 (pascalaldo/bigg_models_data): Reactions with no subsystem
Organism: an organism or community that the file does not name
20 reactions and 27 genes.

- 0.437778 L-Leucine [cytosol] + 0.012379 Ammonium [cytosol] + 0.000307 nickel [cytosol] + 0.333448 L-Lysine [cytosol] + 7e-06 molybdopterin guanine dinucleotide [cytosol] + 0.000223 S-Adenosyl-L-methionine [cytosol] + 3.1e-05 Malonyl-CoA [cytosol] + 0.005381 two linked disacharide tetrapeptide murein units (uncrosslinked, middle of chain) [periplasm] + 0.007428 Fe3+ [cytosol] + 0.255712 L-Glutamate [cytosol] + 0.000335 NADPH [cytosol] + 0.00229 cardiolipin (tetrahexadec-9-enoyl, n-C16:1) [periplasm] + 0.000223 Thiamine diphosphate [cytosol] + 0.133993 L-Tyrosine [cytosol] + 0.03327 Putrescine [cytosol] + 0.154187 Glycogen [cytosol] + 0.000605 two disacharide linked murein units, tripeptide crosslinked tetrapeptide (A2pm->D-ala) (middle of chain) [periplasm] + 0.499149 L-Alanine [cytosol] + 0.411184 L-Valine [cytosol] + 0.005707 Phosphatidylglycerol (dihexadecanoyl, n-C16:0) [cytosol] + 0.008253 magnesium [cytosol] + 0.255712 L-Glutamine [cytosol] + 2.4e-05 Co2+ [cytosol] + 0.000223 Riboflavin [cytosol] + 0.000223 10-Formyltetrahydrofolate [cytosol] + 0.00118 cardiolipin (tetraoctadec-11-enoyl, n-C18:1) [periplasm] + 0.000674 Cu2+ [cytosol] + 0.005448 two disacharide linked murein units, tetrapeptide corsslinked tetrapeptide (A2pm->D-ala) (middle of chain) [periplasm] + 0.000223 Pyridoxal 5'-phosphate [cytosol] + 0.004957 phosphatidylethanolamine (dioctadec-11-enoyl, n-C18:1) [cytosol] + 7e-06 molybdopterin cytosine dinucleotide [cytosol] + 0.003805 Phosphatidylglycerol (dihexadec-9-enoyl, n-C16:1) [periplasm] + 0.000248 [4Fe-4S] iron-sulfur cluster [cytosol] + 0.000223 Reduced glutathione [cytosol] + 0.004952 Calcium [cytosol] + 0.002288 Phosphatidylglycerol (dioctadec-11-enoyl, n-C18:1) [cytosol] + 0.282306 L-Isoleucine [cytosol] + 0.000112 NADP+ [cytosol] + 0.001961 Phosphatidylglycerol (dioctadec-11-enoyl, n-C18:1) [periplasm] + 0.004126 Sulfate [cytosol] + 0.092056 L-Histidine [cytosol] + 0.004952 Chloride [cytosol] + 0.006388 Fe2+ [cytosol] + 0.000116 bis-molybdopterin guanine dinucleotide [cytosol] + 0.025612 dCTP [cytosol] + 0.088988 L-Cysteine [cytosol] + 0.000223 5,6,7,8-Tetrahydrofolate [cytosol] + 0.024805 dTTP [cytosol] + 0.000223 Adenosylcobalamin [cytosol] + 0.000223 Heme O [cytosol] + 2.5e-05 [2Fe-2S] iron-sulfur cluster [cytosol] + 0.209684 L-Serine [cytosol] + 0.024732 phosphatidylethanolamine (dihexadec-9enoyl, n-C16:1) [periplasm] + 54.12 ATP [cytosol] + 0.001787 NAD+ [cytosol] + 0.246506 L-Threonine [cytosol] + 0.000223 Protoheme [cytosol] + 0.000168 CoA [cytosol] + 0.129799 CTP [cytosol] + 0.000279 Acetyl-CoA [cytosol] + 0.000223 5,10-Methylenetetrahydrofolate [cytosol] + 3e-06 lipoate (protein bound) [cytosol] + 0.28742 L-Arginine [cytosol] + 0.209121 GTP [cytosol] + 0.000223 chorismate [cytosol] + 0.18569 potassium [cytosol] + 0.595297 Glycine [cytosol] + 0.000223 5-Methyltetrahydrofolate [cytosol] + 5.5e-05 Undecaprenyl diphosphate [cytosol] + 2e-06 Biotin [cytosol] + 0.140101 UTP [cytosol] + 7e-06 Molybdate [cytosol] + 0.002944 cardiolipin (tetrahexadecanoyl, n-C16:0) [periplasm] + 48.7529 H2O [cytosol] + 0.000223 Menaquinol 8 [cytosol] + 0.180021 L-Phenylalanine [cytosol] + 0.001345 two linked disacharide tripeptide murein units (uncrosslinked, middle of chain) [periplasm] + 0.000223 Siroheme [cytosol] + 0.000223 Ubiquinol-8 [cytosol] + 4.5e-05 NADH [cytosol] + 0.000223 2-Demethylmenaquinol 8 [cytosol] + 0.149336 L-Methionine [cytosol] + 0.234232 L-Asparagine [cytosol] + 0.000673 three disacharide linked murein units (tetrapeptide crosslinked tetrapeptide (A2pm->D-ala) & tetrapeptide corsslinked tetrapeptide (A2pm->D-ala)) (middle of chain) [periplasm] + 0.000223 FAD [cytosol] + 0.012366 phosphatidylethanolamine (dihexadecanoyl, n-C16:0) [cytosol] + 0.000223 Enterochelin [cytosol] + 0.004439 Phosphatidylglycerol (dihexadec-9-enoyl, n-C16:1) [cytosol] + 0.000658 Mn2+ [cytosol] + 0.012747 phosphatidylethanolamine (dioctadec-11-enoyl, n-C18:1) [periplasm] + 0.009618 phosphatidylethanolamine (dihexadec-9enoyl, n-C16:1) [cytosol] + 0.214798 L-Proline [cytosol] + 0.004892 Phosphatidylglycerol (dihexadecanoyl, n-C16:0) [periplasm] + 0.055234 L-Tryptophan [cytosol] + 0.024805 dATP [cytosol] + 9.8e-05 Succinyl-CoA [cytosol] + 0.234232 L-Aspartate [cytosol] + 0.025612 dGTP [cytosol] + 0.008151 core oligosaccharide lipid A [extracellular space] + 0.000324 Zinc [cytosol] + 0.031798 phosphatidylethanolamine (dihexadecanoyl, n-C16:0) [periplasm] + 0.006744 Spermidine [cytosol] -> 0.749831 Diphosphate [cytosol] + 53.9459 Phosphate [cytosol] + 53.95 H+ [cytosol] + 53.95 ADP [cytosol]. E. coli biomass objective function (iJO1366) - WT - with 53.95 GAM estimate, no gene assigned.
- 0.450531 L-Leucine [cytosol] + 0.253687 L-Threonine [cytosol] + 0.013013 Ammonium [cytosol] + 0.000223 10-Formyltetrahydrofolate [cytosol] + 0.26316 L-Glutamate [cytosol] + 0.000223 Thiamine diphosphate [cytosol] + 0.513689 L-Alanine [cytosol] + 0.423162 L-Valine [cytosol] + 0.000709 Cu2+ [cytosol] + 0.013894 two disacharide linked murein units, pentapeptide crosslinked tetrapeptide (A2pm->D-ala) (middle of chain) [periplasm] + 0.26316 L-Glutamine [cytosol] + 2.5e-05 Co2+ [cytosol] + 0.000223 FAD [cytosol] + 0.000223 S-Adenosyl-L-methionine [cytosol] + 0.137896 L-Tyrosine [cytosol] + 0.000223 2-Octaprenyl-6-hydroxyphenol [cytosol] + 0.000223 Pyridoxal 5'-phosphate [cytosol] + 0.295792 L-Arginine [cytosol] + 0.343161 L-Lysine [cytosol] + 0.00026 [4Fe-4S] iron-sulfur cluster [cytosol] + 0.005205 Calcium [cytosol] + 0.290529 L-Isoleucine [cytosol] + 0.000447 NADP+ [cytosol] + 0.094738 L-Histidine [cytosol] + 0.005205 Chloride [cytosol] + 0.006715 Fe2+ [cytosol] + 0.000122 bis-molybdopterin guanine dinucleotide [cytosol] + 0.027017 dCTP [cytosol] + 0.008675 magnesium [cytosol] + 0.09158 L-Cysteine [cytosol] + 0.000223 5,6,7,8-Tetrahydrofolate [cytosol] + 0.144104 UTP [cytosol] + 0.026166 dATP [cytosol] + 2.6e-05 [2Fe-2S] iron-sulfur cluster [cytosol] + 0.215792 L-Serine [cytosol] + 54.1248 ATP [cytosol] + 0.001831 NAD+ [cytosol] + 0.000223 Protoheme [cytosol] + 0.000576 CoA [cytosol] + 0.133508 CTP [cytosol] + 0.000223 5,10-Methylenetetrahydrofolate [cytosol] + 0.000323 nickel [cytosol] + 0.019456 KDO(2)-lipid IV(A) [extracellular space] + 7e-06 Molybdate [cytosol] + 0.195193 potassium [cytosol] + 5.5e-05 Undecaprenyl diphosphate [cytosol] + 2e-06 Biotin [cytosol] + 0.026166 dTTP [cytosol] + 0.215096 GTP [cytosol] + 0.027017 dGTP [cytosol] + 0.185265 L-Phenylalanine [cytosol] + 0.221055 L-Proline [cytosol] + 48.6015 H2O [cytosol] + 0.000223 Siroheme [cytosol] + 0.153686 L-Methionine [cytosol] + 0.241055 L-Asparagine [cytosol] + 0.000341 Zinc [cytosol] + 0.000223 Riboflavin [cytosol] + 0.004338 Sulfate [cytosol] + 0.000691 Mn2+ [cytosol] + 0.045946 phosphatidylethanolamine (dihexadecanoyl, n-C16:0) [periplasm] + 0.612638 Glycine [cytosol] + 0.056843 L-Tryptophan [cytosol] + 0.02106 phosphatidylethanolamine (dihexadec-9enoyl, n-C16:1) [periplasm] + 0.007808 Fe3+ [cytosol] + 0.241055 L-Aspartate [cytosol] + 0.017868 phosphatidylethanolamine (dihexadecanoyl, n-C16:0) [cytosol] + 0.054154 phosphatidylethanolamine (dihexadec-9enoyl, n-C16:1) [cytosol] -> 53.9457 Phosphate [cytosol] + 53.95 H+ [cytosol] + 53.95 ADP [cytosol] + 0.773903 Diphosphate [cytosol]. E. coli biomass objective function (iJO1366) - core - with 53.95 GAM estimate, no gene assigned.
- 2 GTP -> 2 Diphosphate + cyclic diguanosine monophosphate in the cytosol. diguanylate cyclase, encoded by c2933 or c0492 or c1945 or c2191 or c2374 or c1919 or c2190 or c0919.
- D-Fructose 1,6-bisphosphate + Methylglyoxal -> Glyceraldehyde 3-phosphate + 6-deoxy-5-ketofructose 1-phosphate in the cytosol. 6 deoxy 5 ketofructose 1 phosphate synthase 2 (from fdp) (EC 2.2.1.11), encoded by c4284.
- heptosyl-phospho-heptosyl-heptosyl-kdo2-lipidA + ATP -> ADP + phospho-heptosyl-phospho-heptosyl-heptosyl-kdo2-lipidA + H+ in the cytosol. LPS heptose kinase II (LPS core synthesis), encoded by c4451.
- galactosyl-glucosyl-inner core oligosaccharide lipid A + UDPglucose -> glucosyl-galactosyl-glucosyl-inner core oligosaccharide lipid A + H+ + UDP in the cytosol. glucosyltransferase II (LPS core synthesis), encoded by c4453.
- glucosyl-galactosyl-glucosyl-inner core oligosaccharide lipid A + UDPglucose -> glucosyl-glucosyl-galactosyl-glucosyl-inner core oligosaccharide lipid A + H+ + UDP in the cytosol. glucosyltransferase III (LPS core synthesis), encoded by c4450.
- 2,3-dehydroadipyl-CoA + H2O -> (3S)-3-Hydroxyadipyl-CoA in the cytosol. 2,3-dehydroadipyl-CoA hydratase (EC 4.2.1.17), encoded by c4793 or c2886.
- D-Sorbitol 6-phosphate + NADP+ -> H+ + NADPH + Sorbose 1-phosphate in the cytosol. L-sorbosone dehydrogenase, encoded by c4981.
- Propanal + NAD+ + CoA -> NADH + Propanoyl-CoA + H+ in the cytosol. methylmalonate-semialdehyde dehydrogenase (propanol) (EC 1.2.1.87), encoded by c4534.
- Nicotinate D-ribonucleoside + ATP -> ADP + Nicotinate D-ribonucleotide + H+ in the cytosol. Nicotinate D-ribonucleotide synthase (ATP) (EC 2.7.1.173), encoded by (c4898) or (c4896) or (c4895).
- 2-Octaprenyl-6-methoxy-1,4-benzoquinone + S-Adenosyl-L-methionine -> 2-Octaprenyl-3-methyl-6-methoxy-1,4-benzoquinone + H+ + S-Adenosyl-L-homocysteine in the cytosol. URFGTT (EC 2.1.1.163, 2.1.1.201), encoded by c4782.
- Arabino-3-hexulose-6-P -> D-Fructose 6-phosphate in the cytosol. Arabino-3-hexulose-6-P Isomerase, encoded by c4757.
- NMN + H2O -> Phosphate + N-Ribosylnicotinamide in the cytosol. Nicotinamide ribonucleotide phosphohydrolase (EC 3.1.3.-, 3.1.3.5), encoded by (c4898) or (c4896) or (c4895).
- H2O + (S)-3-Hydroxyisobutyryl-CoA -> H+ + 3-Hydroxy-2-methylpropanoate + CoA in the cytosol. 3-hydroxyisobutyryl-CoA hydrolase (EC 3.1.2.4), encoded by (c5023) or (c5301).
- UDP-N-acetyl-D-glucosamine -> UDP N acetyl D galactosamine in the cytosol. UDP-N-acetylglucosamine 4-epimerase (EC 5.1.3.2, 5.1.3.7), encoded by c2560.
- FAD + L-Malate -> Oxaloacetate + FADH2 in the cytosol. (S)-Malate:(acceptor) oxidoreductase (EC 1.1.5.4), encoded by c2751.
- 2-Demethylmenaquinone 8 + S-Adenosyl-L-methionine -> Menaquinone 8 + H+ + S-Adenosyl-L-homocysteine in the cytosol. S-adenosylmethione:2-demethylmenaquinone methyltransferase, encoded by c4782.
- Dihydrolipoamide + NAD+ -> NADH + H+ + Lipoamide in the cytosol. Pyruvate dehydrogenase (dihydrolipoamide dehydrogenase) reversible (EC 1.8.1, 1.8.1.4), encoded by c5035.
- Phosphoenolpyruvate [periplasm] + cellobiose [extracellular space] -> 6-Phospho-beta-D-glucosyl-(1,4)-D-glucose [cytosol] + Pyruvate [periplasm]. cellobiose transport via PEP:Pyr PTS, encoded by c1959.